Cardiolipin Biosynthesis CL(18:0/18:0/18:0/20:4(5Z,8Z,11Z,14Z)) (SMP0069474, PW070487)

Organism: Mus musculus
Category: Metabolic

Description
Cardiolipin (CL) is an important component of the inner mitochondrial membrane where it constitutes about 20% of the total lipid composition. It is essential for the optimal function of numerous enzymes that are involved in mitochondrial energy metabolism (Wikipedia). Cardiolipin biosynthesis occurs mainly in the mitochondria, but there also exists an alternative synthesis route for CDP-diacylglycerol that takes place in the endoplasmic reticulum. This second route may supplement this pathway. All membrane-localized enzymes are coloured dark green in the image. First, dihydroxyacetone phosphate (or glycerone phosphate) from glycolysis is used by the cytosolic enzyme glycerol-3-phosphate dehydrogenase [NAD(+)] to synthesize sn-glycerol 3-phosphate. Second, the mitochondrial outer membrane enzyme glycerol-3-phosphate acyltransferase esterifies an acyl-group to the sn-1 position of sn-glycerol 3-phosphate to form 1-acyl-sn-glycerol 3-phosphate (lysophosphatidic acid or LPA). Third, the enzyme 1-acyl-sn-glycerol-3-phosphate acyltransferase converts LPA into phosphatidic acid (PA or 1,2-diacyl-sn-glycerol 3-phosphate) by esterifying an acyl-group to the sn-2 position of the glycerol backbone. PA is then transferred to the inner mitochondrial membrane to continue cardiolipin synthesis. Fourth, magnesium-dependent phosphatidate cytidylyltransferase catalyzes the conversion of PA into CDP-diacylglycerol. Fifth, CDP-diacylglycerol--glycerol-3-phosphate 3-phosphatidyltransferase synthesizes phosphatidylglycerophosphate (PGP). Sixth, phosphatidylglycerophosphatase and protein-tyrosine phosphatase dephosphorylates PGP to form phosphatidylglycerol (PG). Last, cardiolipin synthase catalyzes the synthesis of cardiolipin by transferring a phosphatidyl group from a second CDP-diacylglycerol to PG. It requires a divalent metal cation cofactor.

Steps
1. NADH + Dihydroxyacetone phosphate + Hydrogen Ion => NAD + Glycerol 3-phosphate; catalysed by Glycerol-3-phosphate dehydrogenase [NAD(+)], cytoplasmic (Gpd1)
2. Stearoyl-CoA + Glycerol 3-phosphate => Coenzyme A + LPA(18:0/0:0); catalysed by Glycerol-3-phosphate acyltransferase 1, mitochondrial (Gpam)
3. Stearoyl-CoA + LPA(18:0/0:0) => Coenzyme A + PA(18:0/18:0); catalysed by 1-acyl-sn-glycerol-3-phosphate acyltransferase epsilon (Agpat5)
4. Transport: PA(18:0/18:0) [Mitochondrial Outer Membrane] => PA(18:0/18:0) [Mitochondrial Inner Membrane]
5. Cytidine triphosphate + PA(18:0/18:0) => Pyrophosphate + CDP-DG(18:0/18:0); catalysed by Phosphatidate cytidylyltransferase 2 (Cds2); EC 2.7.7.41
6. CDP-DG(18:0/18:0) + Glycerol 3-phosphate => Cytidine monophosphate + PGP(18:0/18:0); catalysed by CDP-diacylglycerol--glycerol-3-phosphate 3-phosphatidyltransferase, mitochondrial (Pgs1); EC 2.7.8.5
7. Water + PGP(18:0/18:0) => PG(18:0/18:0) + Phosphate; catalysed by Phosphatidylglycerophosphatase and protein-tyrosine phosphatase 1 (Ptpmt1)
8. PG(18:0/18:0) + CDP-DG(18:0/20:4(5Z,8Z,11Z,14Z)) => Cytidine monophosphate + CL(18:0/18:0/18:0/20:4(5Z,8Z,11Z,14Z)); catalysed by Cardiolipin synthase (CMP-forming) (Crls1)

Linked pathways
Glycolysis via Dihydroxyacetone phosphate

Proteins
Glycerol-3-phosphate acyltransferase 1, mitochondrial (Gpam, Q61586); Phosphatidylglycerophosphatase and protein-tyrosine phosphatase 1 (Ptpmt1, Q66GT5); CDP-diacylglycerol--glycerol-3-phosphate 3-phosphatidyltransferase, mitochondrial (Pgs1, Q8BHF7); Phosphatidate cytidylyltransferase 2 (Cds2, Q99L43); 1-acyl-sn-glycerol-3-phosphate acyltransferase epsilon (Agpat5, Q9D1E8); Cardiolipin synthase (CMP-forming) (Crls1, Q80ZM8); Glycerol-3-phosphate dehydrogenase [NAD(+)], cytoplasmic (Gpd1, P13707)

Metabolites
CDP-DG(18:0/18:0); CDP-DG(18:0/20:4(5Z,8Z,11Z,14Z)); CL(18:0/18:0/18:0/20:4(5Z,8Z,11Z,14Z)); Coenzyme A; Cytidine monophosphate; Cytidine triphosphate; Dihydroxyacetone phosphate; Glycerol 3-phosphate; Hydrogen Ion; LPA(18:0/0:0); NAD; NADH; PA(18:0/18:0); PG(18:0/18:0); PGP(18:0/18:0); Phosphate; Pyrophosphate; Stearoyl-CoA; Water